A KEGG organism pathway
Organism: Yersinia pseudotuberculosis ATCC 6904 (Prokaryotes > Bacteria > Enterobacteria > Yersinia)
The steps and any description are KEGG's general ones. This genome's genes are matched to them by orthology.

## Reactions
* L-Alanine <=> D-Alanine (R00401, EC 5.1.1.1). Catalysed by alanine racemase: alr (DJ40_2033), alr (DJ40_4176).
* D-Alanine => D-Alanyl-D-alanine. ATP + 2 D-Alanine <=> ADP + Orthophosphate + D-Alanyl-D-alanine (R01150, EC 6.3.2.4). Catalysed by D-alanine-D-alanine ligase: ddlB (DJ40_1680).

## Compounds on the reference map, across all species
Pyruvate; L-Alanine; D-Alanine; D-Alanyl-D-alanine; O-D-Alanyl-poly(ribitol phosphate); D-Alanyl-alanyl-poly(glycerolphosphate)

This pathway is D-Alanine metabolism - Yersinia pseudotuberculosis ATCC 6904.
KEGG pathway ypq00473
Class: Metabolism > Metabolism of other amino acids

## Related pathways
* Glycolysis / Gluconeogenesis; Alanine, aspartate and glutamate metabolism; Selenocompound metabolism; Cyanoamino acid metabolism; Peptidoglycan biosynthesis
